One subsystem of Lactobacillus farciminis strain CNCM-I-3699-R (Tjmoutinho/Lactobacillus), a genome-scale metabolic model of Companilactobacillus farciminis: 3 reactions and 4 genes.
The model file names no subsystems; reactions are grouped by the subsystem or pathway that their identifiers have in BiGG, VMH, KEGG or MetaCyc, so a group may be only a fragment of its pathway.

reaction | equation | compartment | EC | gene rule | PMID
[Acyl-carrier-protein] acetyltransferase | CoA + H+ + hexadecanoyl-acp ⇌ Palmitoyl-CoA + ACP | cytosol | - | 1612_._28_._peg_._1529 | -
Malonyl-CoA:[acyl-carrier-protein] S-malonyltransferase | H+ + Malonyl-CoA + ACP ⇌ CoA + Malonyl-acyl-carrierprotein- | cytosol | 2.3.1.39, 2.3.1.85, 2.3.1.86 | 1612_._28_._peg_._1529 | -
Palmitate:CoA ligase (AMP-forming) | ATP + CoA + Palmitate → PPi + AMP + H+ + Palmitoyl-CoA | cytosol | 6.2.1.3 | 1612_._28_._peg_._1066 or 1612_._28_._peg_._1072 or 1612_._28_._peg_._1155 | -

Genes: 1612_._28_._peg_._1529, 1612_._28_._peg_._1066, 1612_._28_._peg_._1072, 1612_._28_._peg_._1155

Subsystem: Fatty acid biosynthesis